Organism: Rattus norvegicus
Category: Metabolite Pathway / Metabolic
Propagated by homology from SMP0018886

Summary
A triglyceride (TG, triacylglycerol, TAG, or triacylglyceride) is an ester derived from glycerol and three fatty acids. Triglycerides are the main constituents of body fat in humans and other animals, as well as vegetable fat. They are also present in the blood to enable the bidirectional transference of adipose fat and blood glucose from the liver, and are a major component of human skin oils. (Wikipedia) De novo biosynthesis of triglycerides is also known as the phosphatidic acid pathway, and it is mainly associated with the liver and adipose tissue. All membrane-localized enzymes are coloured dark green in the image. First, dihydroxyacetone phosphate (or glycerone phosphate) from glycolysis is used by the cytosolic enzyme glycerol-3-phosphate dehydrogenase [NAD(+)] to synthesize sn-glycerol 3-phosphate. Second, the mitochondrial outer membrane enzyme glycerol-3-phosphate acyltransferase esterifies an acyl-group to the sn-1 position of sn-glycerol 3-phosphate to form 1-acyl-sn-glycerol 3-phosphate (lysophosphatidic acid or LPA). The next three steps are localized to the endoplasmic reticulum membrane. The enzyme 1-acyl-sn-glycerol-3-phosphate acyltransferase converts LPA into phosphatidic acid (1,2-diacyl-sn-glycerol 3-phosphate) by esterifying an acyl-group to the sn-2 position of the glycerol backbone. Next, magnesium-dependent phosphatidate phosphatase catalyzes the conversion of phosphatidic acid into diacylglycerol. Last, the enzyme diacylglycerol O-acyltransferase synthesizes triacylglycerol from diacylglycerol and a fatty acyl-CoA.

Proteins
Glycerol-3-phosphate dehydrogenase [NAD(+)], cytoplasmic (Gpd1, Q5I0F4)

Metabolites
Coenzyme A; DG(20:0/15:0/0:0); Dihydroxyacetone phosphate; Eicosanoyl-CoA; Glycerol 3-phosphate; Hydrogen Ion; LysoPA(20:0/0:0); NAD; NADH; PA(20:0/15:0); Pentadecanoyl-CoA; Phosphate; TG(20:0/15:0/20:0); Water

Reactions among these elements
1. Dihydroxyacetone phosphate + NADH => Glycerol 3-phosphate + NAD; catalysed by Glycerol-3-phosphate dehydrogenase [NAD(+)], cytoplasmic
2. Eicosanoyl-CoA + Glycerol 3-phosphate => Coenzyme A + LysoPA(20:0/0:0); catalysed by Glycerol-3-phosphate acyltransferase (Gpat2)
3. LysoPA(20:0/0:0) + Pentadecanoyl-CoA => Coenzyme A + PA(20:0/15:0); catalysed by 1-Acyl-sn-glycerol-3-phosphate acyltransferase
4. PA(20:0/15:0) + Water => DG(20:0/15:0/0:0) + Phosphate; catalysed by Phosphatidate phosphatase
5. DG(20:0/15:0/0:0) + Eicosanoyl-CoA => TG(20:0/15:0/20:0) + Coenzyme A; catalysed by Diacylglycerol O-acyltransferase

References
PMID 15057822, PMID 22673903

Pathway: De Novo Triacylglycerol Biosynthesis TG(20:0/15:0/20:0) (SMP0168863)